# Biosynthesis of cofactors - Culex quinquefasciatus (southern house mosquito)
KEGG pathway cqu01240
Organism: Culex quinquefasciatus (southern house mosquito) (Eukaryotes > Animals > Insects > Diptera)
Projected from a reference pathway through KEGG orthologs, so not all of it need apply to this organism.
Class: Pathway map

[Heme biosynthesis, animals and fungi, glycine => heme (module M00868, complete in this genome)]
(1) Glycine => 5-Aminolevulinate. Succinyl-CoA + Glycine <=> 5-Aminolevulinate + CoA + CO2 (R00830, EC 2.3.1.37). Catalysed by 5-aminolevulinate synthase: CpipJ_CPIJ007746.
(2) 5-Aminolevulinate => Porphobilinogen. 2 5-Aminolevulinate <=> Porphobilinogen + 2 H2O (R00036, EC 4.2.1.24). Catalysed by porphobilinogen synthase: CpipJ_CPIJ006003.
(3) Porphobilinogen => Hydroxymethylbilane. 4 Porphobilinogen + H2O <=> Hydroxymethylbilane + 4 Ammonia (R00084, EC 2.5.1.61). Catalysed by hydroxymethylbilane synthase: CpipJ_CPIJ007989.
(4) Hydroxymethylbilane => Uroporphyrinogen III. Hydroxymethylbilane <=> Uroporphyrinogen III + H2O (R03165, EC 4.2.1.75). Catalysed by uroporphyrinogen-III synthase: CpipJ_CPIJ002599.
(5) Uroporphyrinogen III => Coproporphyrinogen III. Uroporphyrinogen III <=> Coproporphyrinogen III + 4 CO2 (R03197, EC 4.1.1.37). Catalysed by uroporphyrinogen decarboxylase: CpipJ_CPIJ010693.
(6) Coproporphyrinogen III => Protoporphyrinogen IX. Coproporphyrinogen III + Oxygen <=> Protoporphyrinogen IX + 2 CO2 + 2 H2O (R03220, EC 1.3.3.3). Catalysed by coproporphyrinogen III oxidase: CpipJ_CPIJ006245.
(7) Protoporphyrinogen IX => Protoporphyrin. Protoporphyrinogen IX + 3 Oxygen <=> Protoporphyrin + 3 Hydrogen peroxide (R03222, EC 1.3.3.4). Catalysed by protoporphyrinogen/coproporphyrinogen III oxidase: CpipJ_CPIJ005767.
(8) Protoporphyrin => Heme. Protoporphyrin + Fe2+ <=> Heme + 2 H+ (R00310, EC 4.98.1.1). Catalysed by protoporphyrin/coproporphyrin ferrochelatase: CpipJ_CPIJ008006.

[Ubiquinone biosynthesis, eukaryotes, 4-hydroxybenzoate + polyprenyl-PP => ubiquinone (module M00128, complete in this genome)]
(1) 4-Hydroxybenzoate + all-trans-Polyprenyl diphosphate => 4-Hydroxy-3-polyprenylbenzoate. all-trans-Polyprenyl diphosphate + 4-Hydroxybenzoate <=> 4-Hydroxy-3-polyprenylbenzoate + Diphosphate (R05000, EC 2.5.1.39). Catalysed by 4-hydroxybenzoate polyprenyltransferase: CpipJ_CPIJ008309.
(2) 4-Hydroxy-3-polyprenylbenzoate => 3,4-Dihydroxy-5-polyprenylbenzoate. 4-Hydroxy-3-polyprenylbenzoate + 2 Reduced [2Fe-2S] ferredoxin + Oxygen + 2 H+ <=> 3,4-Dihydroxy-5-polyprenylbenzoate + 2 Oxidized [2Fe-2S] ferredoxin + H2O (R08770, EC 1.14.15.45). Catalysed by 4-hydroxy-3-polyprenylbenzoate 5-hydroxylase / 2-methoxy-6-polyprenylphenol 4-hydroxylase: CpipJ_CPIJ010620.
(3) 3,4-Dihydroxy-5-polyprenylbenzoate => 3-Methoxy-4-hydroxy-5-polyprenylbenzoate. 3,4-Dihydroxy-5-polyprenylbenzoate + S-Adenosyl-L-methionine <=> 3-Methoxy-4-hydroxy-5-polyprenylbenzoate + S-Adenosyl-L-homocysteine (R08771, EC 2.1.1.114). Catalysed by polyprenyldihydroxybenzoate methyltransferase / 3-demethylubiquinol 3-O-methyltransferase: CpipJ_CPIJ011660.
(4) 3-Methoxy-4-hydroxy-5-polyprenylbenzoate => 2-Polyprenyl-6-methoxyphenol. 3-Methoxy-4-hydroxy-5-polyprenylbenzoate <=> 2-Polyprenyl-6-methoxyphenol + CO2 (R08772, EC 4.1.1.130). Catalysed by 4-hydroxy-3-methoxy-5-polyprenylbenzoate decarboxylase: CpipJ_CPIJ006564, CpipJ_CPIJ019881.
(5) 2-Polyprenyl-6-methoxyphenol => 2-Methoxy-6-all-trans-polyprenyl-1,4-benzoquinol. 2-Polyprenyl-6-methoxyphenol + 2 Reduced [2Fe-2S] ferredoxin + Oxygen + 2 H+ <=> 2-Methoxy-6-all-trans-polyprenyl-1,4-benzoquinol + 2 Oxidized [2Fe-2S] ferredoxin + H2O (R13426, EC 1.14.15.46). Catalysed by 4-hydroxy-3-polyprenylbenzoate 5-hydroxylase / 2-methoxy-6-polyprenylphenol 4-hydroxylase: CpipJ_CPIJ010620.
(6) 2-Methoxy-6-all-trans-polyprenyl-1,4-benzoquinol => 5-Methoxy-2-methyl-3-(all-trans-polyprenyl)benzene-1,4-diol. S-Adenosyl-L-methionine + 2-Methoxy-6-all-trans-polyprenyl-1,4-benzoquinol <=> S-Adenosyl-L-homocysteine + 5-Methoxy-2-methyl-3-(all-trans-polyprenyl)benzene-1,4-diol (R09737, EC 2.1.1.201). Catalysed by 2-methoxy-6-polyprenyl-1,4-benzoquinol methylase: CpipJ_CPIJ000693.
(7) 5-Methoxy-2-methyl-3-(all-trans-polyprenyl)benzene-1,4-diol => 2-Polyprenyl-3-methyl-6-methoxy-1,4-benzoquinone. Reaction R13456. No gene is listed for this step.
(8) 2-Polyprenyl-3-methyl-6-methoxy-1,4-benzoquinone => 2-Polyprenyl-3-methyl-5-hydroxy-6-methoxy-1,4-benzoquinone. 2-Polyprenyl-3-methyl-6-methoxy-1,4-benzoquinone + NADH + Oxygen <=> 2-Polyprenyl-3-methyl-5-hydroxy-6-methoxy-1,4-benzoquinone + NAD+ + H2O (R13408, EC 1.14.13.253). Catalysed by 3-demethoxyubiquinone 3-hydroxylase (NADH): CpipJ_CPIJ003762.
(9) 2-Polyprenyl-3-methyl-5-hydroxy-6-methoxy-1,4-benzoquinone => Ubiquinone. 2-Polyprenyl-3-methyl-5-hydroxy-6-methoxy-1,4-benzoquinone + S-Adenosyl-L-methionine <=> Ubiquinone + S-Adenosyl-L-homocysteine (R08781, EC 2.1.1.64). Catalysed by polyprenyldihydroxybenzoate methyltransferase / 3-demethylubiquinol 3-O-methyltransferase: CpipJ_CPIJ011660.

[Adenine ribonucleotide biosynthesis, IMP => ADP,ATP (module M00049, complete in this genome)]
(1) IMP => N6-(1,2-Dicarboxyethyl)-AMP. GTP + IMP + L-Aspartate <=> GDP + Orthophosphate + N6-(1,2-Dicarboxyethyl)-AMP (R01135, EC 6.3.4.4). Catalysed by adenylosuccinate synthase: CpipJ_CPIJ003725.
(2) N6-(1,2-Dicarboxyethyl)-AMP => AMP. N6-(1,2-Dicarboxyethyl)-AMP <=> Fumarate + AMP (R01083, EC 4.3.2.2). Catalysed by adenylosuccinate lyase: CpipJ_CPIJ002702.
(3) AMP => ADP. ATP + AMP <=> 2 ADP (R00127, EC 2.7.4.3). Catalysed by adenylate kinase: CpipJ_CPIJ007065, CpipJ_CPIJ014541; adenylate kinase: CpipJ_CPIJ009933. Alternatively: Nucleoside triphosphate + AMP <=> NDP + ADP (R00333, EC 2.7.4.10). Catalysed by nucleoside-triphosphate--adenylate kinase: CpipJ_CPIJ011328.
(4) ADP => ATP. ATP + NDP <=> ADP + Nucleoside triphosphate (R00331, EC 2.7.4.6). Catalysed by nucleoside-diphosphate kinase: CpipJ_CPIJ003406, CpipJ_CPIJ004571.

[Pyrimidine ribonucleotide biosynthesis, UMP => UDP/UTP,CDP/CTP (module M00052, complete in this genome)]
(1) UMP <=> UDP. ATP + UMP <=> ADP + UDP (R00158, EC 2.7.4.14). Catalysed by UMP-CMP kinase: CpipJ_CPIJ007255.
(2) UDP <=> UTP. ATP + UDP <=> ADP + UTP (R00156, EC 2.7.4.6). Catalysed by nucleoside-diphosphate kinase: CpipJ_CPIJ003406, CpipJ_CPIJ004571.
(3) UTP => CTP. ATP + UTP + Ammonia <=> ADP + Orthophosphate + CTP (R00571, EC 6.3.4.2). Catalysed by CTP synthase: CpipJ_CPIJ016664. Alternatively: ATP + UTP + L-Glutamine + H2O <=> ADP + Orthophosphate + CTP + L-Glutamate (R00573, EC 6.3.4.2). Catalysed by CTP synthase: CpipJ_CPIJ016664.
(4) CTP <=> CDP. ATP + CDP <=> ADP + CTP (R00570, EC 2.7.4.6). Catalysed by nucleoside-diphosphate kinase: CpipJ_CPIJ003406, CpipJ_CPIJ004571.

[C1-unit interconversion, eukaryotes (module M00141, complete in this genome)]
(1) Tetrahydrofolate => 5,10-Methylenetetrahydrofolate. 5,10-Methylenetetrahydrofolate + Glycine + H2O <=> Tetrahydrofolate + L-Serine (R00945, EC 2.1.2.1). Catalysed by glycine hydroxymethyltransferase: CpipJ_CPIJ012332.
(2) 5,10-Methylenetetrahydrofolate <=> 5,10-Methenyltetrahydrofolate. 5,10-Methylenetetrahydrofolate + NADP+ <=> 5,10-Methenyltetrahydrofolate + NADPH (R01220, EC 1.5.1.5). Catalysed by methylenetetrahydrofolate dehydrogenase (NADP+) / methenyltetrahydrofolate cyclohydrolase / formyltetrahydrofolate synthetase: CpipJ_CPIJ014099. Alternatively: 5,10-Methylenetetrahydrofolate + NAD+ <=> 5,10-Methenyltetrahydrofolate + NADH (R01218, EC 1.5.1.15). Catalysed by methylenetetrahydrofolate dehydrogenase(NAD+) / 5,10-methenyltetrahydrofolate cyclohydrolase: CpipJ_CPIJ004709, CpipJ_CPIJ004710.
(3) 5,10-Methenyltetrahydrofolate <=> 10-Formyltetrahydrofolate. 5,10-Methenyltetrahydrofolate + H2O <=> 10-Formyltetrahydrofolate + H+ (R01655, EC 3.5.4.9). Catalysed by methylenetetrahydrofolate dehydrogenase (NADP+) / methenyltetrahydrofolate cyclohydrolase / formyltetrahydrofolate synthetase: CpipJ_CPIJ014099; methylenetetrahydrofolate dehydrogenase(NAD+) / 5,10-methenyltetrahydrofolate cyclohydrolase: CpipJ_CPIJ004709, CpipJ_CPIJ004710.
(4) 10-Formyltetrahydrofolate => Tetrahydrofolate. Tetrahydrofolate + Formate + ATP <=> ADP + Orthophosphate + 10-Formyltetrahydrofolate (R00943, EC 6.3.4.3). Catalysed by methylenetetrahydrofolate dehydrogenase (NADP+) / methenyltetrahydrofolate cyclohydrolase / formyltetrahydrofolate synthetase: CpipJ_CPIJ014099.

[Coenzyme A biosynthesis, pantothenate => CoA (module M00120, complete in this genome)]
(1) Pantothenate => D-4'-Phosphopantothenate. ATP + Pantothenate <=> ADP + D-4'-Phosphopantothenate (R03018, EC 2.7.1.33). Catalysed by type II pantothenate kinase: CpipJ_CPIJ006141, CpipJ_CPIJ013034.
(2) D-4'-Phosphopantothenate => (R)-4'-Phosphopantothenoyl-L-cysteine. ATP + D-4'-Phosphopantothenate + L-Cysteine <=> AMP + Diphosphate + (R)-4'-Phosphopantothenoyl-L-cysteine (R04230, EC 6.3.2.51). Catalysed by phosphopantothenate---cysteine ligase (ATP): CpipJ_CPIJ005389.
(3) (R)-4'-Phosphopantothenoyl-L-cysteine => Pantetheine 4'-phosphate. (R)-4'-Phosphopantothenoyl-L-cysteine <=> Pantetheine 4'-phosphate + CO2 (R03269, EC 4.1.1.36). Catalysed by phosphopantothenoylcysteine decarboxylase: CpipJ_CPIJ019818.
(4) Pantetheine 4'-phosphate => Dephospho-CoA. ATP + Pantetheine 4'-phosphate <=> Diphosphate + Dephospho-CoA (R03035, EC 2.7.7.3). Catalysed by phosphopantetheine adenylyltransferase / dephospho-CoA kinase: CpipJ_CPIJ008826.
(5) Dephospho-CoA => CoA. ATP + Dephospho-CoA <=> ADP + CoA (R00130, EC 2.7.1.24). Catalysed by phosphopantetheine adenylyltransferase / dephospho-CoA kinase: CpipJ_CPIJ008826.

[Molybdenum cofactor biosynthesis, GTP => molybdenum cofactor (module M00880, complete in this genome)]
(1) GTP => (8S)-3',8-Cyclo-7,8-dihydroguanosine 5'-triphosphate. GTP + S-Adenosyl-L-methionine + Reduced acceptor <=> (8S)-3',8-Cyclo-7,8-dihydroguanosine 5'-triphosphate + 5'-Deoxyadenosine + L-Methionine + Acceptor (R09394, EC 4.1.99.22). Catalysed by GTP 3',8-cyclase / cyclic pyranopterin monophosphate synthase: CpipJ_CPIJ006606.
(2) (8S)-3',8-Cyclo-7,8-dihydroguanosine 5'-triphosphate => Precursor Z. (8S)-3',8-Cyclo-7,8-dihydroguanosine 5'-triphosphate + H2O <=> Precursor Z + Diphosphate (R11372, EC 4.6.1.17). Catalysed by GTP 3',8-cyclase / cyclic pyranopterin monophosphate synthase: CpipJ_CPIJ006606.
(3) Precursor Z => Molybdopterin. Precursor Z + 2 Thiocarboxy-[sulfur-carrier protein] <=> Molybdopterin + 2 Sulfur-carrier protein (R09395, EC 2.8.1.12). Catalysed by molybdopterin synthase catalytic subunit: CpipJ_CPIJ013435.
(4) Molybdopterin => Adenylated molybdopterin. ATP + Molybdopterin <=> Diphosphate + Adenylated molybdopterin (R09726, EC 2.7.7.75). Catalysed by gephyrin: CpipJ_CPIJ004319.
(5) Adenylated molybdopterin => Molybdoenzyme molybdenum cofactor. Adenylated molybdopterin + Molybdate <=> Molybdoenzyme molybdenum cofactor + AMP + H2O (R09735, EC 2.10.1.1). Catalysed by gephyrin: CpipJ_CPIJ004319.

[Lipoic acid biosynthesis, animals and bacteria, octanoyl-ACP => dihydrolipoyl-H => dihydrolipoyl-E2 (module M00883, complete in this genome)]
(1) Octanoyl-[acp] => [Glycine cleavage system H]-N6-octanoyl-L-lysine. Octanoyl-[acp] + Glycine cleavage system H <=> [Glycine cleavage system H]-N6-octanoyl-L-lysine + Acyl-carrier protein (R12428, EC 2.3.1.181). Catalysed by lipoyl(octanoyl) transferase 2: CpipJ_CPIJ006313.
(2) [Glycine cleavage system H]-N6-octanoyl-L-lysine => Dihydrolipoylprotein. [Glycine cleavage system H]-N6-octanoyl-L-lysine + [Fe-S] cluster scaffold protein carrying a [4Fe-4S]2+ cluster + 2 S-Adenosyl-L-methionine + 2 Reduced [2Fe-2S] ferredoxin + 8 H+ <=> Dihydrolipoylprotein + [Fe-S] cluster scaffold protein + 2 Hydrogen sulfide + 4 Fe2+ + 2 L-Methionine + 2 5'-Deoxyadenosine + 2 Oxidized [2Fe-2S] ferredoxin (R12424, EC 2.8.1.8). Catalysed by lipoyl synthase: CpipJ_CPIJ004250.
(3) Dihydrolipoylprotein => Enzyme N6-(dihydrolipoyl)lysine. Dihydrolipoylprotein + Lipoyl-carrier protein E2 <=> Glycine cleavage system H + Enzyme N6-(dihydrolipoyl)lysine (R12432, EC 2.3.1.204). Catalysed by lipoyltransferase 1: CpipJ_CPIJ006031.

[Glutathione biosynthesis, glutamate => glutathione (module M00118, complete in this genome)]
(1) L-Glutamate => gamma-L-Glutamyl-L-cysteine. ATP + L-Glutamate + L-Cysteine <=> ADP + Orthophosphate + gamma-L-Glutamyl-L-cysteine (R00894, EC 6.3.2.2). Catalysed by glutamate---cysteine ligase catalytic subunit: CpipJ_CPIJ011585; glutamate---cysteine ligase regulatory subunit: CpipJ_CPIJ012503.
(2) gamma-L-Glutamyl-L-cysteine => Glutathione. ATP + gamma-L-Glutamyl-L-cysteine + Glycine <=> ADP + Orthophosphate + Glutathione (R00497, EC 6.3.2.3). Catalysed by glutathione synthase: CpipJ_CPIJ009697.

[Ascorbate biosynthesis, animals, glucose-1P => ascorbate (module M00129, partly present)]
(1) D-Glucose 1-phosphate => UDP-glucose. UTP + D-Glucose 1-phosphate <=> Diphosphate + UDP-glucose (R00289, EC 2.7.7.9). Catalysed by UTP--glucose-1-phosphate uridylyltransferase: CpipJ_CPIJ006068.
(2) UDP-glucose => UDP-glucuronate. UDP-glucose + H2O + 2 NAD+ <=> UDP-glucuronate + 2 NADH + 2 H+ (R00286, EC 1.1.1.22). Catalysed by UDPglucose 6-dehydrogenase: CpipJ_CPIJ002992.
(3) UDP-glucuronate => beta-D-Glucuronoside. UDP-glucuronate + ROH <=> UDP + beta-D-Glucuronoside (R01383, EC 2.4.1.17). Catalysed by glucuronosyltransferase: CpipJ_CPIJ000032, CpipJ_CPIJ000033, CpipJ_CPIJ000034, CpipJ_CPIJ000037, CpipJ_CPIJ000038, CpipJ_CPIJ000039, CpipJ_CPIJ000040, CpipJ_CPIJ000225, CpipJ_CPIJ000349, CpipJ_CPIJ000351, CpipJ_CPIJ000352, CpipJ_CPIJ004369, CpipJ_CPIJ004373, CpipJ_CPIJ005323, CpipJ_CPIJ005324, CpipJ_CPIJ006508, CpipJ_CPIJ007269, CpipJ_CPIJ008571, CpipJ_CPIJ010501, CpipJ_CPIJ010762, CpipJ_CPIJ012873, CpipJ_CPIJ012943, CpipJ_CPIJ015996, CpipJ_CPIJ015997, CpipJ_CPIJ015998, CpipJ_CPIJ015999.
(4) beta-D-Glucuronoside => D-Glucuronate. H2O + beta-D-Glucuronoside <=> D-Glucuronate + Alcohol (R01478, EC 3.2.1.31). Catalysed by beta-glucuronidase: CpipJ_CPIJ001433.
(5) D-Glucuronate => L-Gulonate. L-Gulonate + NADP+ <=> D-Glucuronate + NADPH + H+ (R01481, EC 1.1.1.2). Catalysed by alcohol dehydrogenase (NADP+): CpipJ_CPIJ003722.
(6) L-Gulonate => L-Gulono-1,4-lactone. L-Gulono-1,4-lactone + H2O <=> L-Gulonate (R02933, EC 3.1.1.17). Catalysed by gluconolactonase: CpipJ_CPIJ007125, CpipJ_CPIJ007230.
(7) L-Gulono-1,4-lactone => Ascorbate. Reaction R03184 then R00647 or R10053. No gene is listed for this step.

[De novo pyrimidine biosynthesis, glutamine (+ PRPP) => UMP (module M00051, partly present)]
(1) L-Glutamine => Carbamoyl phosphate. 2 ATP + L-Glutamine + HCO3- + H2O <=> 2 ADP + Orthophosphate + L-Glutamate + Carbamoyl phosphate (R00575, EC 6.3.5.5). Catalysed by carbamoyl-phosphate synthase / aspartate carbamoyltransferase / dihydroorotase: CpipJ_CPIJ007153.
(2) Carbamoyl phosphate => N-Carbamoyl-L-aspartate. Carbamoyl phosphate + L-Aspartate <=> Orthophosphate + N-Carbamoyl-L-aspartate (R01397, EC 2.1.3.2). Catalysed by carbamoyl-phosphate synthase / aspartate carbamoyltransferase / dihydroorotase: CpipJ_CPIJ007153.
(3) N-Carbamoyl-L-aspartate => (S)-Dihydroorotate. (S)-Dihydroorotate + H2O <=> N-Carbamoyl-L-aspartate (R01993, EC 3.5.2.3). Catalysed by carbamoyl-phosphate synthase / aspartate carbamoyltransferase / dihydroorotase: CpipJ_CPIJ007153.
(4) (S)-Dihydroorotate => Orotate. (S)-Dihydroorotate + Quinone <=> Orotate + Hydroquinone (R01868, EC 1.3.5.2). Catalysed by dihydroorotate dehydrogenase: CpipJ_CPIJ002026.
(5) Orotate + 5-Phospho-alpha-D-ribose 1-diphosphate => Orotidine 5'-phosphate. Orotidine 5'-phosphate + Diphosphate <=> Orotate + 5-Phospho-alpha-D-ribose 1-diphosphate (R01870, EC 2.4.2.10). Catalysed by uridine monophosphate synthetase: CpipJ_CPIJ001337.
(6) Orotidine 5'-phosphate => UMP. Orotidine 5'-phosphate <=> UMP + CO2 (R00965, EC 4.1.1.23). Catalysed by uridine monophosphate synthetase: CpipJ_CPIJ001337.

[Heme biosynthesis, bacteria, glutamyl-tRNA => coproporphyrin III => heme (module M00926, partly present)]
(1) L-Glutamyl-tRNA(Glu) => (S)-4-Amino-5-oxopentanoate. Reaction R04109. No gene is listed for this step.
(2) (S)-4-Amino-5-oxopentanoate => 5-Aminolevulinate. Reaction R02272. No gene is listed for this step.
(3) 5-Aminolevulinate => Porphobilinogen. Reaction R00036 (CpipJ_CPIJ006003), as in step 2 of module M00868.
(4) Porphobilinogen => Hydroxymethylbilane. Reaction R00084 (CpipJ_CPIJ007989), as in step 3 of module M00868.
(5) Hydroxymethylbilane => Uroporphyrinogen III. Reaction R03165 (CpipJ_CPIJ002599), as in step 4 of module M00868.
(6) Uroporphyrinogen III => Coproporphyrinogen III. Reaction R03197 (CpipJ_CPIJ010693), as in step 5 of module M00868.
(7) Coproporphyrinogen III => Coproporphyrin III. Coproporphyrinogen III + 3 Oxygen <=> Coproporphyrin III + 3 Hydrogen peroxide (R04178, EC 1.3.3.15). Catalysed by protoporphyrinogen/coproporphyrinogen III oxidase: CpipJ_CPIJ005767.
(8) Coproporphyrin III => Fe-coproporphyrin III. Fe-coproporphyrin III + 2 H+ <=> Coproporphyrin III + Fe2+ (R11329, EC 4.99.1.9). Catalysed by protoporphyrin/coproporphyrin ferrochelatase: CpipJ_CPIJ008006.
(9) Fe-coproporphyrin III => Heme. Reaction R11522. No gene is listed for this step.

[NAD biosynthesis, tryptophan => quinolinate => NAD (module M00912, partly present)]
(1) L-Tryptophan => L-Formylkynurenine. L-Tryptophan + Oxygen <=> L-Formylkynurenine (R00678, EC 1.13.11.11). Catalysed by tryptophan 2,3-dioxygenase: CpipJ_CPIJ002864.
(2) L-Formylkynurenine => L-Kynurenine. L-Formylkynurenine + H2O <=> Formate + L-Kynurenine (R01959, EC 3.5.1.9). Catalysed by arylformamidase: CpipJ_CPIJ001121.
(3) L-Kynurenine => 3-Hydroxy-L-kynurenine. L-Kynurenine + Oxygen + NADPH + H+ <=> 3-Hydroxy-L-kynurenine + NADP+ + H2O (R01960, EC 1.14.13.9). Catalysed by kynurenine 3-monooxygenase: CpipJ_CPIJ017147.
(4) 3-Hydroxy-L-kynurenine => 3-Hydroxyanthranilate. Reaction R02668. No gene is listed for this step.
(5) 3-Hydroxyanthranilate => 2-Amino-3-carboxymuconate semialdehyde. Reaction R02665. No gene is listed for this step.
(6) 2-Amino-3-carboxymuconate semialdehyde => Quinolinate. Quinolinate + H2O <=> 2-Amino-3-carboxymuconate semialdehyde (R04293). Non-enzymatic.
(7) Quinolinate => Nicotinate D-ribonucleotide. Reaction R03348. No gene is listed for this step.
(8) Nicotinate D-ribonucleotide => Deamino-NAD+. ATP + Nicotinate D-ribonucleotide <=> Diphosphate + Deamino-NAD+ (R03005, EC 2.7.7.1, 2.7.7.18). Catalysed by nicotinamide mononucleotide adenylyltransferase: CpipJ_CPIJ015320.
(9) Deamino-NAD+ => NAD+. ATP + Deamino-NAD+ + L-Glutamine + H2O <=> AMP + Diphosphate + NAD+ + L-Glutamate (R00257, EC 6.3.5.1). Catalysed by NAD+ synthase (glutamine-hydrolysing): CpipJ_CPIJ018506, CpipJ_CPIJ018507.

[Lipoic acid biosynthesis, plants and bacteria, octanoyl-ACP => dihydrolipoyl-E2/H (module M00881, partly present)]
(1) Octanoyl-[acp] => [Lipoyl-carrier protein E2]-N6-octanoyl-L-lysine. Octanoyl-[acp] + Lipoyl-carrier protein E2 <=> [Lipoyl-carrier protein E2]-N6-octanoyl-L-lysine + Acyl-carrier protein (R12427, EC 2.3.1.181). Catalysed by lipoyltransferase 1: CpipJ_CPIJ006031.
(2) [Lipoyl-carrier protein E2]-N6-octanoyl-L-lysine => Enzyme N6-(dihydrolipoyl)lysine. [Lipoyl-carrier protein E2]-N6-octanoyl-L-lysine + [Fe-S] cluster scaffold protein carrying a [4Fe-4S]2+ cluster + 2 S-Adenosyl-L-methionine + 2 Reduced [2Fe-2S] ferredoxin + 8 H+ <=> Enzyme N6-(dihydrolipoyl)lysine + [Fe-S] cluster scaffold protein + 2 Hydrogen sulfide + 4 Fe2+ + 2 L-Methionine + 2 5'-Deoxyadenosine + 2 Oxidized [2Fe-2S] ferredoxin (R12423, EC 2.8.1.8). Catalysed by lipoyl synthase: CpipJ_CPIJ004250.
(3) From the substrate of step 1: Octanoyl-[acp] => [Glycine cleavage system H]-N6-octanoyl-L-lysine. Reaction R12428 (CpipJ_CPIJ006313), as in step 1 of module M00883.
(4) [Glycine cleavage system H]-N6-octanoyl-L-lysine => Dihydrolipoylprotein. Reaction R12424 (CpipJ_CPIJ004250), as in step 2 of module M00883.

[Further reactions]
* L-Glutamate => L-Glutamyl-tRNA(Glu). tRNA(Glu) + L-Glutamate + ATP <=> L-Glutamyl-tRNA(Glu) + Diphosphate + AMP (R05578, EC 6.1.1.17). Catalysed by bifunctional glutamyl/prolyl-tRNA synthetase: CpipJ_CPIJ003900, CpipJ_CPIJ016709.
* Malonyl-[acp] methyl ester => 3-Ketoglutaryl-[acp] methyl ester. Malonyl-[acp] methyl ester + Malonyl-[acyl-carrier protein] <=> 3-Ketoglutaryl-[acp] methyl ester + CO2 + Acyl-carrier protein (R10115, EC 2.3.1.179). Catalysed by 3-oxoacyl-[acyl-carrier-protein] synthase II: CpipJ_CPIJ004308.
* Glutaryl-[acp] methyl ester => 3-Ketopimeloyl-[acp] methyl ester. Glutaryl-[acp] methyl ester + Malonyl-[acyl-carrier protein] <=> 3-Ketopimeloyl-[acp] methyl ester + CO2 + Acyl-carrier protein (R10119, EC 2.3.1.179). Catalysed by 3-oxoacyl-[acyl-carrier-protein] synthase II: CpipJ_CPIJ004308.
* D-Fructose 6-phosphate => D-Mannose 6-phosphate. D-Mannose 6-phosphate <=> D-Fructose 6-phosphate (R00772, EC 5.3.1.8). Catalysed by mannose-6-phosphate isomerase: CpipJ_CPIJ006375.
* D-Mannose 6-phosphate <=> D-Mannose 1-phosphate (R01818, EC 5.4.2.8). Catalysed by phosphomannomutase: CpipJ_CPIJ006768.
* D-Mannose 1-phosphate => GDP-mannose. GTP + D-Mannose 1-phosphate <=> Diphosphate + GDP-mannose (R00885, EC 2.7.7.13). Catalysed by mannose-1-phosphate guanylyltransferase: CpipJ_CPIJ010667, CpipJ_CPIJ012815.
* Dihydropteroate => Dihydrofolate. ATP + Dihydropteroate + L-Glutamate <=> ADP + Orthophosphate + Dihydrofolate (R02237, EC 6.3.2.17). Catalysed by folylpolyglutamate synthase: CpipJ_CPIJ008043.
* Dihydrofolate <=> Tetrahydrofolate. Tetrahydrofolate + NAD+ <=> Dihydrofolate + NADH + H+ (R00936, EC 1.5.1.3). Catalysed by dihydrofolate reductase: CpipJ_CPIJ013529, CpipJ_CPIJ014417.
* Dihydrofolate <=> Tetrahydrofolate. Tetrahydrofolate + NADP+ <=> Dihydrofolate + NADPH + H+ (R00939, EC 1.5.1.3). Catalysed by dihydrofolate reductase: CpipJ_CPIJ013529, CpipJ_CPIJ014417.
* 2-Oxo-3-hydroxy-4-phosphobutanoate <=> O-Phospho-4-hydroxy-L-threonine. O-Phospho-4-hydroxy-L-threonine + 2-Oxoglutarate <=> 2-Oxo-3-hydroxy-4-phosphobutanoate + L-Glutamate (R05085, EC 2.6.1.52). Catalysed by phosphoserine aminotransferase: CpipJ_CPIJ008287.
* Pyridoxine phosphate => Pyridoxal phosphate. Pyridoxine phosphate + Oxygen <=> Hydrogen peroxide + Pyridoxal phosphate (R00278, EC 1.4.3.5). Catalysed by pyridoxamine 5'-phosphate oxidase: CpipJ_CPIJ011877.
* Thiamin monophosphate => Thiamine. Thiamin monophosphate + H2O <=> Thiamine + Orthophosphate (R02135, EC 3.1.3.1). Catalysed by alkaline phosphatase: CpipJ_CPIJ001262, CpipJ_CPIJ001263, CpipJ_CPIJ001264, CpipJ_CPIJ001265, CpipJ_CPIJ002095, CpipJ_CPIJ007291, CpipJ_CPIJ015241, CpipJ_CPIJ018121.
* Thiamine => Thiamin diphosphate. ATP + Thiamine <=> AMP + Thiamin diphosphate (R00619, EC 2.7.6.2). Catalysed by thiamine pyrophosphokinase: CpipJ_CPIJ015475.
* L-Valine <=> 3-Methyl-2-oxobutanoic acid. L-Valine + 2-Oxoglutarate <=> 3-Methyl-2-oxobutanoic acid + L-Glutamate (R01214, EC 2.6.1.42). Catalysed by branched-chain amino acid aminotransferase: CpipJ_CPIJ015408.
* 3-Aminopropanal => beta-Alanine. 3-Aminopropanal + NAD+ + H2O <=> beta-Alanine + NADH + H+ (R00904, EC 1.2.1.3). Catalysed by aldehyde dehydrogenase (NAD+): CpipJ_CPIJ003432, CpipJ_CPIJ007198, CpipJ_CPIJ014581.
* 7,8-Dihydroneopterin 3'-triphosphate => 7,8-Dihydroneopterin. 7,8-Dihydroneopterin 3'-triphosphate + 3 H2O <=> 7,8-Dihydroneopterin + 3 Orthophosphate (R04620, EC 3.1.3.1). Catalysed by alkaline phosphatase: CpipJ_CPIJ001262, CpipJ_CPIJ001263, CpipJ_CPIJ001264, CpipJ_CPIJ001265, CpipJ_CPIJ002095, CpipJ_CPIJ007291, CpipJ_CPIJ015241, CpipJ_CPIJ018121.
* Phylloquinol => Vitamin K1 epoxide. Gla protein + Vitamin K1 epoxide + H2O <=> Gla protein precursor + Phylloquinol + CO2 + Oxygen (R05144, EC 4.1.1.90). Catalysed by vitamin K-dependent gamma-carboxylase: CpipJ_CPIJ007343.
* Vitamin K1 epoxide => Phylloquinone. Phylloquinone + Oxidized dithiothreitol + H2O <=> Vitamin K1 epoxide + Dithiothreitol (R03511, EC 1.17.4.4). Catalysed by vitamin-K-epoxide reductase (warfarin-sensitive): CpipJ_CPIJ003816.
* Heme => Heme O. Heme + H2O + trans,trans-Farnesyl diphosphate <=> Heme O + Diphosphate (R07411, EC 2.5.1.141). Catalysed by heme o synthase: CpipJ_CPIJ009365.
* Heme O => Heme A. Heme O + H2O + 2 Acceptor <=> Heme A + 2 Reduced acceptor (R07412, EC 1.17.99.9). Catalysed by heme a synthase: CpipJ_CPIJ017747.
* GTP => 7,8-Dihydroneopterin 3'-triphosphate. GTP + H2O <=> 7,8-Dihydroneopterin 3'-triphosphate + Formate (R00424, EC 3.5.4.16). Catalysed by GTP cyclohydrolase IA: CpipJ_CPIJ014857.
* 7,8-Dihydroneopterin 3'-triphosphate => 6-Pyruvoyltetrahydropterin. 7,8-Dihydroneopterin 3'-triphosphate <=> 6-Pyruvoyltetrahydropterin + Triphosphate (R04286, EC 4.2.3.12). Catalysed by 6-pyruvoyltetrahydropterin/6-carboxytetrahydropterin synthase: CpipJ_CPIJ000863.
* 6-Pyruvoyltetrahydropterin => Tetrahydrobiopterin. Tetrahydrobiopterin + 2 NADP+ <=> 6-Pyruvoyltetrahydropterin + 2 NADPH + 2 H+ (R08208, EC 1.1.1.153). Catalysed by sepiapterin reductase: CpipJ_CPIJ000511.
* Menaquinol => 2,3-Epoxymenaquinone. 2,3-Epoxymenaquinone + Gla protein + H2O <=> Menaquinol + Gla protein precursor + CO2 + Oxygen (R09991, EC 4.1.1.90). Catalysed by vitamin K-dependent gamma-carboxylase: CpipJ_CPIJ007343.
* 2,3-Epoxymenaquinone => Menaquinone. 2,3-Epoxymenaquinone + Dithiothreitol <=> Menaquinone + Oxidized dithiothreitol + H2O (R09992, EC 1.17.4.4). Catalysed by vitamin-K-epoxide reductase (warfarin-sensitive): CpipJ_CPIJ003816.
* NAD+ => NADP+. ATP + NAD+ <=> ADP + NADP+ (R00104, EC 2.7.1.23). Catalysed by NAD+ kinase: CpipJ_CPIJ008984, CpipJ_CPIJ018515.
* Dihydrofolate <=> Folate. Dihydrofolate + NAD+ <=> Folate + NADH + H+ (R02235, EC 1.5.1.3). Catalysed by dihydrofolate reductase: CpipJ_CPIJ013529, CpipJ_CPIJ014417.
* Folate => Tetrahydrofolate. Tetrahydrofolate + 2 NAD+ <=> Folate + 2 NADH + 2 H+ (R00937, EC 1.5.1.3). Catalysed by dihydrofolate reductase: CpipJ_CPIJ013529, CpipJ_CPIJ014417.
* Tetrahydrofolate <=> THF-L-glutamate. ATP + Tetrahydrofolate + L-Glutamate <=> ADP + Orthophosphate + THF-L-glutamate (R00942, EC 6.3.2.17). Catalysed by folylpolyglutamate synthase: CpipJ_CPIJ008043.
* Folate => Tetrahydrofolate. Tetrahydrofolate + 2 NADP+ <=> Folate + 2 NADPH + 2 H+ (R00940, EC 1.5.1.3). Catalysed by dihydrofolate reductase: CpipJ_CPIJ013529, CpipJ_CPIJ014417.
* Dihydrofolate <=> Folate. Dihydrofolate + NADP+ <=> Folate + NADPH + H+ (R02236, EC 1.5.1.3). Catalysed by dihydrofolate reductase: CpipJ_CPIJ013529, CpipJ_CPIJ014417.
* Enzyme N6-(dihydrolipoyl)lysine <=> Enzyme N6-(lipoyl)lysine. Enzyme N6-(dihydrolipoyl)lysine + NAD+ <=> Enzyme N6-(lipoyl)lysine + NADH + H+ (R07618, EC 1.8.1.4). Catalysed by dihydrolipoyl dehydrogenase: CpipJ_CPIJ013983, CpipJ_CPIJ019726.
* Pyridoxal <=> Pyridoxal phosphate. Pyridoxal phosphate + H2O <=> Pyridoxal + Orthophosphate (R00173, EC 3.1.3.74). Catalysed by pyridoxal phosphate phosphatase PHOSPHO2: CpipJ_CPIJ009762.
* Pyridoxal <=> Pyridoxal phosphate. ATP + Pyridoxal <=> ADP + Pyridoxal phosphate (R00174, EC 2.7.1.35). Catalysed by pyridoxine kinase: CpipJ_CPIJ020058.
* L-Methionine => S-Adenosyl-L-methionine. Orthophosphate + Diphosphate + S-Adenosyl-L-methionine <=> ATP + L-Methionine + H2O (R00177, EC 2.5.1.6). Catalysed by S-adenosylmethionine synthetase: CpipJ_CPIJ001138, CpipJ_CPIJ014347.
* Nicotinate => Nicotinate D-ribonucleotide. Nicotinate D-ribonucleotide + Diphosphate + ADP + Orthophosphate <=> Nicotinate + 5-Phospho-alpha-D-ribose 1-diphosphate + ATP + H2O + H+ (R01724, EC 6.3.4.21). Catalysed by nicotinate phosphoribosyltransferase: CpipJ_CPIJ000363, CpipJ_CPIJ000364.
* Pyridoxine <=> Pyridoxine phosphate. ATP + Pyridoxine <=> ADP + Pyridoxine phosphate (R01909, EC 2.7.1.35). Catalysed by pyridoxine kinase: CpipJ_CPIJ020058.
* Pyridoxine <=> Pyridoxine phosphate. Pyridoxine + Orthophosphate <=> Pyridoxine phosphate + H2O (R01911, EC 3.1.3.74). Catalysed by pyridoxal phosphate phosphatase PHOSPHO2: CpipJ_CPIJ009762.
* Retinol <=> Retinal. Retinol + NAD+ <=> Retinal + NADH + H+ (R02124, EC 1.1.1.105). Catalysed by all-trans-retinol dehydrogenase (NAD+): CpipJ_CPIJ003837, CpipJ_CPIJ011767, CpipJ_CPIJ011768, CpipJ_CPIJ019362.
* 3-(4-Hydroxyphenyl)pyruvate => Homogentisate. 3-(4-Hydroxyphenyl)pyruvate + Oxygen <=> Homogentisate + CO2 (R02521, EC 1.13.11.27). Catalysed by 4-hydroxyphenylpyruvate dioxygenase: CpipJ_CPIJ004417.
* L-Cysteine => [Enzyme]-S-sulfanylcysteine. [Enzyme]-cysteine + L-Cysteine <=> [Enzyme]-S-sulfanylcysteine + L-Alanine (R07460, EC 2.8.1.7). Catalysed by cysteine desulfurase: CpipJ_CPIJ003522.
* Retinol <=> Retinal. Retinol + NADP+ <=> Retinal + NADPH + H+ (R08379, EC 1.1.1.300). Catalysed by retinol dehydrogenase 12: CpipJ_CPIJ003347, CpipJ_CPIJ011501, CpipJ_CPIJ011502; retinol dehydrogenase 13: CpipJ_CPIJ010835.
* 7,8-Dihydrobiopterin => Tetrahydrobiopterin. Tetrahydrobiopterin + NADP+ <=> 7,8-Dihydrobiopterin + NADPH + H+ (R11765, EC 1.5.1.3). Catalysed by dihydrofolate reductase: CpipJ_CPIJ013529, CpipJ_CPIJ014417.
* THF-polyglutamate <=> THF-polyglutamate. ATP + THF-polyglutamate(n) + L-Glutamate <=> ADP + Orthophosphate + THF-polyglutamate(n+1) (R04241, EC 6.3.2.17). Catalysed by folylpolyglutamate synthase: CpipJ_CPIJ008043.
* THF-polyglutamate => Tetrahydrofolate. THF-polyglutamate + (n-1) H2O <=> Tetrahydrofolate + (n-1) L-Glutamate (R04242, EC 3.4.19.9). Catalysed by gamma-glutamyl hydrolase: CpipJ_CPIJ006930.

[Modules complete in this genome]
* Ubiquinone biosynthesis, eukaryotes, 4-hydroxybenzoate + polyprenyl-PP => ubiquinone (M00128)
* Adenine ribonucleotide biosynthesis, IMP => ADP,ATP (M00049)
* Pyrimidine ribonucleotide biosynthesis, UMP => UDP/UTP,CDP/CTP (M00052)
* C1-unit interconversion, eukaryotes (M00141)
* Glutathione biosynthesis, glutamate => glutathione (M00118)
* Coenzyme A biosynthesis, pantothenate => CoA (M00120)
* Heme biosynthesis, animals and fungi, glycine => heme (M00868)
* Tetrahydrobiopterin biosynthesis, GTP => BH4 (M00842)
* Lipoic acid biosynthesis, eukaryotes, octanoyl-ACP => dihydrolipoyl-H (M00882)
* Lipoic acid biosynthesis, animals and bacteria, octanoyl-ACP => dihydrolipoyl-H => dihydrolipoyl-E2 (M00883)
* Molybdenum cofactor biosynthesis, GTP => molybdenum cofactor (M00880)
